One subsystem of 2702.335 (emmamglass/Gardnerella_Pangenome), a genome-scale metabolic model of Gardnerella vaginalis: 17 reactions and 22 genes.
The model file names no subsystems; reactions are grouped by the subsystem or pathway that their identifiers have in BiGG, VMH, KEGG or MetaCyc, so a group may be only a fragment of its pathway.
Identifiers like gva:HMPREF0424_0114 are KEGG genes, often of other species, which seem to stand in for this genome's matching genes.

reaction | equation | compartment | EC | gene rule | PMID
1,6-Diphosphofructose aldolase | 1,6-di-O-phosphonato-beta-D-fructofuranose ⇌ Glycerone-phosphate + Glyceraldehyde3-phosphate | cytosol | 4.1.2.13 | gva:HMPREF0424_0114 | -
Triosephosphate Isomerase | Glyceraldehyde3-phosphate ⇌ Glycerone-phosphate | cytosol | 5.3.1.1 | tgy:X802_05030 or gva:HMPREF0424_0907 | -
3-phosphoglyceraldehyde dehydrogenase | NAD + Phosphate + Glyceraldehyde3-phosphate ⇌ NADH + 1,3-Bisphospho-D-glycerate + H+ | cytosol | 1.2.1.12, 1.2.1.59 | gva:HMPREF0424_0471 | -
3-PGK | ATP + 3-Phosphoglycerate ⇌ ADP + 1,3-Bisphospho-D-glycerate | cytosol | 2.7.2.3 | dsd:GD606_04755 or gva:HMPREF0424_0908 | -
Polyphosphate:D-glucose 6-phosphotransferase | beta-D-Glucose → beta-D-Glucose 6-phosphate | cytosol | 2.7.1.63 | gva:HMPREF0424_0820 | -
Glucose-6-Phosphate Isomerase | D-glucose-6-phosphate ⇌ beta-D-Glucose 6-phosphate | cytosol | 5.1.3.15, 5.3.1.9 | sniv:SFSGTM_15350 or gva:HMPREF0424_0343 | -
Glucose-6-Phosphate Isomerase | beta-D-Glucose 6-phosphate ⇌ D-fructose-6-phosphate | cytosol | 5.3.1.9 | sniv:SFSGTM_15350 or gva:HMPREF0424_0343 | -
ALCOHOL-DEHYDROG-RXN | Ethanol + NAD ⇌ NADH + H+ + Acetaldehyde | cytosol | 1.1.1.1, 1.1.1.71 | gva:HMPREF0424_0254 | -
2-Phospho-D-glycerate 2,3-phosphomutase | 3-Phosphoglycerate ⇌ 2-Phospho-D-glycerate | cytosol | 5.4.2.1, 5.4.2.11, 5.4.2.12 | mib:UY43_C0001G0586 or bcho:BcFMB_06125 or gvg:HMPREF0421_20538 or bths:CNY62_11350 or dei:C4375_07845 | -
14-3-2-protein | 2-Phospho-D-glycerate ⇌ H2O + Phosphoenolpyruvate | cytosol | 4.2.1.11 | gva:HMPREF0424_0662 | -
ATP:pyruvate 2-O-phosphotransferase | ADP + Phosphoenolpyruvate + H+ ⇌ ATP + Pyruvate | cytosol | 2.7.1.40 | gva:HMPREF0424_0607 | -
(S)-Lactate:NAD+ oxidoreductase | L-Lactate + NAD ⇌ NADH + Pyruvate + H+ | cytosol | 1.1.1.27 | gva:HMPREF0424_0663 | -
pyruvate dehydrogenase E1 component alpha subunit | Pyruvate + TPP + H+ → CO2 + 2-Hydroxyethyl-ThPP | cytosol | 1.2.4.1, 2.2.1.6, 4.1.1.1 | gva:HMPREF0424_1043 | -
Phosphoglucomutase | Glucose-1-phosphate ⇌ D-glucose-6-phosphate | cytosol | 5.4.2.2, 5.4.2.5 | gvh:HMPREF9231_1168 or stur:STURON_00823 | -
Alpha-D-Glucose-1-Phosphate Phosphohydrolase | H2O + Glucose-1-phosphate → Phosphate + ALPHA-D-GLUCOSE | cytosol | 3.1.3.10 | gvh:HMPREF9231_1023 | -
Polyphosphate:D-glucose 6-phosphotransferase | ALPHA-D-GLUCOSE → 6-O-phosphonato-alpha-D-glucopyranose | cytosol | 2.7.1.63 | gva:HMPREF0424_0820 | -
RXN-6182 | 6-O-phosphonato-alpha-D-glucopyranose ⇌ 6-O-phosphonato-beta-D-fructofuranose | cytosol | 5.3.1.9 | sniv:SFSGTM_15350 or gva:HMPREF0424_0343 | -

Genes: tgy:X802_05030, gva:HMPREF0424_0907, gva:HMPREF0424_0471, gva:HMPREF0424_0114, gva:HMPREF0424_0820, sniv:SFSGTM_15350, gva:HMPREF0424_0343, gva:HMPREF0424_0254, mib:UY43_C0001G0586, bcho:BcFMB_06125, gvg:HMPREF0421_20538, bths:CNY62_11350, dei:C4375_07845, gva:HMPREF0424_0662, gva:HMPREF0424_0663, gva:HMPREF0424_1043, gvh:HMPREF9231_1168, stur:STURON_00823, gvh:HMPREF9231_1023, dsd:GD606_04755, gva:HMPREF0424_0908, gva:HMPREF0424_0607

Subsystem: Glycolysis / Gluconeogenesis